Cardiolipin Biosynthesis CL(18:1(9Z)/22:5(7Z,10Z,13Z,16Z,19Z)/18:2(9Z,12Z)/20:4(5Z,8Z,11Z,14Z)) (PW299240)

Organism: Mus musculus
Category: Metabolic
Propagated by homology from PW217842

Summary
Cardiolipin (CL) is an important component of the inner mitochondrial membrane where it constitutes about 20% of the total lipid composition. It is essential for the optimal function of numerous enzymes that are involved in mitochondrial energy metabolism (Wikipedia). Cardiolipin biosynthesis occurs mainly in the mitochondria, but there also exists an alternative synthesis route for CDP-diacylglycerol that takes place in the endoplasmic reticulum. This second route may supplement this pathway. All membrane-localized enzymes are coloured dark green in the image. First, dihydroxyacetone phosphate (or glycerone phosphate) from glycolysis is used by the cytosolic enzyme glycerol-3-phosphate dehydrogenase [NAD(+)] to synthesize sn-glycerol 3-phosphate. Second, the mitochondrial outer membrane enzyme glycerol-3-phosphate acyltransferase esterifies an acyl-group to the sn-1 position of sn-glycerol 3-phosphate to form 1-acyl-sn-glycerol 3-phosphate (lysophosphatidic acid or LPA). Third, the enzyme 1-acyl-sn-glycerol-3-phosphate acyltransferase converts LPA into phosphatidic acid (PA or 1,2-diacyl-sn-glycerol 3-phosphate) by esterifying an acyl-group to the sn-2 position of the glycerol backbone. PA is then transferred to the inner mitochondrial membrane to continue cardiolipin synthesis. Fourth, magnesium-dependent phosphatidate cytidylyltransferase catalyzes the conversion of PA into CDP-diacylglycerol. Fifth, CDP-diacylglycerol--glycerol-3-phosphate 3-phosphatidyltransferase synthesizes phosphatidylglycerophosphate (PGP). Sixth, phosphatidylglycerophosphatase and protein-tyrosine phosphatase dephosphorylates PGP to form phosphatidylglycerol (PG). Last, cardiolipin synthase catalyzes the synthesis of cardiolipin by transferring a phosphatidyl group from a second CDP-diacylglycerol to PG. It requires a divalent metal cation cofactor.

Reactions among these elements
1. Dihydroxyacetone phosphate + NADH => Glycerol 3-phosphate + NAD; catalyst: Glycerol-3-phosphate dehydrogenase [NAD(+)], cytoplasmic (Gpd1)
2. Oleoyl-CoA + Glycerol 3-phosphate => Coenzyme A + LysoPA(18:1(9Z)/0:0); catalyst: Glycerol-3-phosphate acyltransferase (Gpam), glycerol-3-phosphate acyltransferase
3. LysoPA(18:1(9Z)/0:0) + Clupanodonoyl-CoA => PA(18:1(9Z)/22:5(7Z,10Z,13Z,16Z,19Z)) + Coenzyme A; catalyst: 1-Acyl-sn-glycerol-3-phosphate acyltransferase epsilon (Agpat5)
4. Cytidine triphosphate + PA(18:1(9Z)/22:5(7Z,10Z,13Z,16Z,19Z)) => Pyrophosphate + CDP-DG(18:1(9Z)/22:5(7Z,10Z,13Z,16Z,19Z)); catalyst: Phosphatidate cytidylyltransferase 2 (Cds2)
5. CDP-DG(18:1(9Z)/22:5(7Z,10Z,13Z,16Z,19Z)) + Glycerol 3-phosphate => PGP(18:1(9Z)/22:5(7Z,10Z,13Z,16Z,19Z)) + Cytidine monophosphate; catalyst: CDP-diacylglycerol--glycerol-3-phosphate 3-phosphatidyltransferase, mitochondrial (Pgs1)

Proteins
Glycerol-3-phosphate dehydrogenase [NAD(+)], cytoplasmic (Gpd1, P13707); Glycerol-3-phosphate dehydrogenase [NAD(+)], cytoplasmic (Gpd1, Q5DTS5); 1-Acyl-sn-glycerol-3-phosphate acyltransferase epsilon (Agpat5, Q9D1E8); 1-acyl-sn-glycerol-3-phosphate acyltransferase epsilon (Agpat5, Q8CGN6); Phosphatidate cytidylyltransferase 2 (Cds2, Q99L43); Phosphatidate cytidylyltransferase 2 (Cds2, Q6NSU1); CDP-diacylglycerol--glycerol-3-phosphate 3-phosphatidyltransferase, mitochondrial (Pgs1, Q8BHF7); CDP-diacylglycerol--glycerol-3-phosphate 3-phosphatidyltransferase, mitochondrial (Pgs1, Q8R4R7); Phosphatidylglycerophosphatase and protein-tyrosine phosphatase 1 (Ptpmt1, Q66GT5); Phosphatidylglycerophosphatase and protein-tyrosine phosphatase 1 (Ptpmt1, Q9D622); Glycerol-3-phosphate acyltransferase; Cardiolipin synthase

Genes in the diagram
Gpam, Crls1

Metabolites
CDP-DG(18:1(9Z)/22:5(7Z,10Z,13Z,16Z,19Z)); CDP-DG(18:2(9Z,12Z)/20:4(5Z,8Z,11Z,14Z)); Clupanodonoyl-CoA; Coenzyme A; Cytidine monophosphate; Cytidine triphosphate; Dihydroxyacetone phosphate; Glycerol 3-phosphate; Hydrogen Ion; LysoPA(18:1(9Z)/0:0); NAD; NADH; Oleoyl-CoA; PA(18:1(9Z)/22:5(7Z,10Z,13Z,16Z,19Z)); PG(16:0/16:0); PGP(18:1(9Z)/22:5(7Z,10Z,13Z,16Z,19Z)); Phosphate; Pyrophosphate; Water